Valine, leucine and isoleucine degradation in Aeromicrobium massiliense JC14
Subsystem of 1033730.6 (emmamglass/ProbioticsAndWomensHealth), a genome-scale metabolic model of Aeromicrobium massiliense JC14. It holds 18 reactions and 38 genes.
The model file names no subsystems; reactions are grouped by the subsystem or pathway that their identifiers have in BiGG, VMH, KEGG or MetaCyc, so a group may be only a fragment of its pathway.
Gene identifiers with a prefix, such as rha:RHA1_ro02940, appear to be sequence matches in KEGG and can belong to other species.

- Isovaleryl-CoA + FAD <-> Dimethylacryloyl-CoA + FADH2 in the cytosol. Isovaleryl-Coa Dehydrogenase (EC 1.3.8.4, 1.3.99.10, 1.3.99.3), encoded by rha:RHA1_ro02940 or fre:Franean1_4497 or aez:C3E78_17470 or psee:FRP1_20730 or aez:C3E78_08505 or rca:Rcas_1889 or rav:AAT18_21645 or aez:C3E78_17025.
- ATP + H2CO3 + Dimethylacryloyl-CoA -> 3-Methylglutaconyl-CoA + ADP + Phosphate + H+ in the cytosol. Beta-Methylcrotonyl-Coa Carboxylase (EC 6.4.1.4), encoded by pbf:CFX0092_A2467 or aer:AERYTH_16300.
- H2O + Dimethylacryloyl-CoA <-> 3-Hydroxyisovaleryl-CoA in the cytosol. Enoyl-Coa Hydratase, 3-Hydroxyisovaleryl-Coa Forming (EC 4.2.1.17), encoded by aeb:C6I20_08675 or aer:AERYTH_16690 or dex:HWD60_13890 or aer:AERYTH_00375 or aez:C3E78_16300 or aer:AERYTH_00690.
- L-methylmalonyl-CoA <-> Succinyl-CoA in the cytosol. (R)-Methylmalonyl-Coa Coa-Carbonylmutase (EC 5.4.99.2), encoded by lis:LIL_20263 or aef:GEV26_14270 or pfla:Pflav_041560 or aeb:C6I20_12590.
- Methacrylyl-CoA + H2O <-> (S)-3-Hydroxyisobutyryl-CoA in the cytosol. (S)-3-Hydroxyisobutyryl-CoA hydro-lyase (EC 4.2.1.17), encoded by aeb:C6I20_08675 or aer:AERYTH_16690 or dex:HWD60_13890 or aer:AERYTH_00375 or aez:C3E78_16300 or aer:AERYTH_00690.
- 2-methyl-3-hydroxy-butyryl-CoA <-> Tiglyl-CoA + H2O in the cytosol. Unsaturated Acyl-Coa Hydratase (EC 4.2.1.17), encoded by aeb:C6I20_08675 or aer:AERYTH_16690 or dex:HWD60_13890 or aer:AERYTH_00375 or aez:C3E78_16300 or aer:AERYTH_00690.
- 2-Oxoglutarate + L-Valine <-> L-Glutamate + 3-Methyl-2-oxobutanoate in the cytosol. Valine Transaminase (EC 2.6.1.42, 2.6.1.6), encoded by aef:GEV26_11995 or aer:AERYTH_09985.
- L-Isoleucine + 2-Oxoglutarate <-> 3MOP + L-Glutamate in the cytosol. Isoleucine Transaminase (EC 2.6.1.42), encoded by aef:GEV26_11995 or aer:AERYTH_09985.
- L-Leucine + 2-Oxoglutarate <-> 4MOP + L-Glutamate in the cytosol. BRANCHED-CHAINAMINOTRANSFERLEU-RXN (EC 2.6.1.42, 2.6.1.6, 2.6.1.67), encoded by aef:GEV26_11995 or aer:AERYTH_09985.
- L-3-Amino-isobutyrate + 2-Oxoglutarate <-> L-Glutamate + 3-Oxo-2-methylpropanoate in the cytosol. L-3-Amino-isobutanoate:2-oxoglutarate aminotransferase (EC 2.6.1.22), encoded by aer:AERYTH_03430.
- 3-Oxo-2-methylpropanoate + H2O + NAD <-> Methylmalonate + NADH + 2 H+ in the cytosol. (S)-Methylmalonate semialdehyde:NAD+ oxidoreductase (EC 1.2.1.3), encoded by aez:C3E78_06045.
- H2O + NAD + L-Valine <-> NADH + NH3 + H+ + 3-Methyl-2-oxobutanoate in the cytosol. L-Valine:NAD+ oxidoreductase(deaminating) (EC 1.4.1.-, 1.4.1.23, 1.4.1.9), encoded by aeb:C6I20_13735.
- NAD + 2-methyl-3-hydroxy-butyryl-CoA <-> 2-Methylacetoacetyl-CoA + NADH + H+ in the cytosol. (2S,3S)-3-hydroxy-2-methylbutanoyl-CoA:NAD+ oxidoreductase (EC 1.1.1.178, 1.1.1.35), encoded by aer:AERYTH_16690 or aef:GEV26_08925 or sale:EPH95_16455.
- CoA + 2-Methylacetoacetyl-CoA <-> Acetyl-CoA + Propionyl-CoA in the cytosol. Acetyl-Coa C-Acyltransferase (EC 2.3.1.16, 2.3.1.9), encoded by muz:H4N58_00595.
- ATP + Propionyl-CoA + H2CO3 -> D-methylmalonyl-CoA + ADP + Phosphate + H+ in the cytosol. Propionyl-Coa Carboxylase (EC 6.4.1.3), encoded by aez:C3E78_13955 or aeb:C6I20_16235 or aer:AERYTH_04360 or aef:GEV26_00520 or aer:AERYTH_04920.
- L-methylmalonyl-CoA <-> D-methylmalonyl-CoA in the cytosol. Methylmalonyl-Coa Epimerase (EC 5.1.99.1), encoded by myr:MYRA21_1641 or gob:Gobs_4113.
- (2S)-2-methyl-3-oxopropanoate + NAD + CoA <-> NADH + CO2 + Propionyl-CoA in the cytosol. Methylmalonate-Semialdehyde Dehydrogenase (Acylating) (EC 1.2.1.27), encoded by aef:GEV26_03940.
- (2R)-3-hydroxy-2-methylpropanoate + NAD <-> NADH + H+ + (2S)-2-methyl-3-oxopropanoate in the cytosol. 3-Hydroxy-2-methylpropanoate:NAD+ oxidoreductase (EC 1.1.1.31, 1.1.1.35), encoded by aer:AERYTH_16690 or rhj:HZY79_16025 or agg:C1N71_08175 or aef:GEV26_08925.